Phenylalanine, tyrosine and tryptophan biosynthesis in Limosilactobacillus mucosae
Subsystem of Lactobacillus mucosae CRL573 (Tjmoutinho/Lactobacillus), a genome-scale metabolic model of Limosilactobacillus mucosae. It holds 7 reactions and 7 genes.
The model file names no subsystems; reactions are grouped by the subsystem or pathway that their identifiers have in BiGG, VMH, KEGG or MetaCyc, so a group may be only a fragment of its pathway.

reaction | equation | compartment | EC | gene rule | PMID
rxn01739_c: ATP:shikimate 3-phosphotransferase | ATP + Shikimate <-> ADP + H+ + 3-phosphoshikimate | cytosol | 2.7.1.71 | 97478_._10_._peg_._995 | -
rxn01740_c: Shikimate:NADP+ 3-oxidoreductase | NADP + Shikimate <-> NADPH + H+ + 3-Dehydroshikimate | cytosol | 1.1.1.25, 1.1.1.282 | 97478_._10_._peg_._2552 | -
rxn01000_c: prephenate hydro-lyase (decarboxylating; phenylpyruvate-forming) | H+ + Prephenate -> H2O + CO2 + Phenylpyruvate | cytosol | 4.2.1.51, 4.2.1.91 | 97478_._10_._peg_._1792 | -
rxn01255_c: 5-O-(1-Carboxyvinyl)-3-phosphoshikimate phosphate-lyase (chorismate-forming) | 5-O--1-Carboxyvinyl-3-phosphoshikimate -> Phosphate + Chorismate | cytosol | 4.2.3.5 | 97478_._10_._peg_._990 | -
rxn01332_c: Phosphoenolpyruvate:D-erythrose-4-phosphate C-(1-carboxyvinyl)transferase (phosphate hydrolysing, 2-carboxy-2-oxoethyl-forming) | H2O + Phosphoenolpyruvate + D-Erythrose4-phosphate -> Phosphate + DAHP | cytosol | 2.5.1.54, 4.1.2.15 | 97478_._10_._peg_._2483 | -
rxn02212_c: 2-Dehydro-3-deoxy-D-arabino-heptonate 7-phosphate phosphate-lyase (cyclyzing) | DAHP -> Phosphate + 5-Dehydroquinate | cytosol | 4.2.3.4 | 97478_._10_._peg_._2484 | -
rxn02213_c: 3-Dehydroquinate hydro-lyase | 5-Dehydroquinate -> H2O + 3-Dehydroshikimate | cytosol | 4.2.1.10 | 97478_._10_._peg_._2551 | -

Genes: 97478_._10_._peg_._995, 97478_._10_._peg_._2484, 97478_._10_._peg_._2552, 97478_._10_._peg_._1792, 97478_._10_._peg_._990, 97478_._10_._peg_._2551, 97478_._10_._peg_._2483